# 2-Oxocarboxylic acid metabolism - Kocuria rhizophila
KEGG pathway krh01210
Organism: Kocuria rhizophila (Prokaryotes > Bacteria > Actinomycetota > Kocuria)
Projected from a reference pathway through KEGG orthologs, so not all of it need apply to this organism.
Class: Pathway map

2-Oxocarboxylic acids, also called 2-oxo acids and alpha-keto acids, are the most elementary set of metabolites that includes pyruvate (2-oxopropanoate), 2-oxobutanoate, oxaloacetate (2-oxosuccinate) and 2-oxoglutarate. This diagram illustrates the architecture of chain extension and modification reaction modules for 2-oxocarboxylic acids. The chain extension module RM001 is a tricarboxylic pathway where acetyl-CoA derived carbon is used to extend the chain length by one. The chain modification modules RM002 (including RM032) and RM033, together with a reductive amination step (RC00006 or RC00036), generate basic and branched-chain amino acids, respectively. The modification module RM030 is used in the biosynthesis of glucosinolates, a class of plant secondary metabolites, for conversion to oxime followed by addition of thio-glucose moiety. Furthermore, the chain extension from 2-oxoadipate to 2-oxosuberate is followed by coenzyme B biosynthesis in methonogenic archaea.

Valine/isoleucine biosynthesis, pyruvate => valine / 2-oxobutanoate => isoleucine (module M00019, complete in this genome):
1. Pyruvate => (S)-2-Acetolactate. (S)-2-Acetolactate + CO2 <=> 2 Pyruvate (R00226, EC 2.2.1.6). Catalysed by acetolactate synthase I/II/III large subunit: KRH_00190, ilvB (KRH_10210), KRH_19450; acetolactate synthase I/III small subunit: ilvN (KRH_10220).
2. (S)-2-Acetolactate <=> 3-Hydroxy-3-methyl-2-oxobutanoic acid (R05071, EC 1.1.1.86). Catalysed by ketol-acid reductoisomerase: ilvC (KRH_10230).
3. 3-Hydroxy-3-methyl-2-oxobutanoic acid => (R)-2,3-Dihydroxy-3-methylbutanoate. (R)-2,3-Dihydroxy-3-methylbutanoate + NADP+ <=> 3-Hydroxy-3-methyl-2-oxobutanoic acid + NADPH + H+ (R04440, EC 1.1.1.86). Catalysed by ketol-acid reductoisomerase: ilvC.
* Alternative to steps 2-3: (S)-2-Acetolactate => (R)-2,3-Dihydroxy-3-methylbutanoate. (R)-2,3-Dihydroxy-3-methylbutanoate + NADP+ <=> (S)-2-Acetolactate + NADPH + H+ (R04439, EC 1.1.1.86). Catalysed by ketol-acid reductoisomerase: ilvC.
4. (R)-2,3-Dihydroxy-3-methylbutanoate => 3-Methyl-2-oxobutanoic acid. (R)-2,3-Dihydroxy-3-methylbutanoate <=> 3-Methyl-2-oxobutanoic acid + H2O (R04441, EC 4.2.1.9). Catalysed by dihydroxy-acid dehydratase: ilvD (KRH_02560).
5. 3-Methyl-2-oxobutanoic acid <=> L-Valine. L-Valine + 2-Oxoglutarate <=> 3-Methyl-2-oxobutanoic acid + L-Glutamate (R01214, EC 2.6.1.42). Catalysed by branched-chain amino acid aminotransferase: ilvE (KRH_10260).
6. New starting compound: 2-Oxobutanoate => (S)-2-Aceto-2-hydroxybutanoate. Pyruvate + 2-Oxobutanoate <=> (S)-2-Aceto-2-hydroxybutanoate + CO2 (R08648, EC 2.2.1.6). Catalysed by acetolactate synthase I/II/III large subunit: KRH_00190, ilvB, KRH_19450; acetolactate synthase I/III small subunit: ilvN.
7. (S)-2-Aceto-2-hydroxybutanoate <=> (R)-3-Hydroxy-3-methyl-2-oxopentanoate (R05069, EC 1.1.1.86). Catalysed by ketol-acid reductoisomerase: ilvC.
8. (R)-3-Hydroxy-3-methyl-2-oxopentanoate => (R)-2,3-Dihydroxy-3-methylpentanoate. (R)-2,3-Dihydroxy-3-methylpentanoate + NADP+ <=> (R)-3-Hydroxy-3-methyl-2-oxopentanoate + NADPH + H+ (R05068, EC 1.1.1.86). Catalysed by ketol-acid reductoisomerase: ilvC.
9. (R)-2,3-Dihydroxy-3-methylpentanoate => (S)-3-Methyl-2-oxopentanoic acid. (R)-2,3-Dihydroxy-3-methylpentanoate <=> (S)-3-Methyl-2-oxopentanoic acid + H2O (R05070, EC 4.2.1.9). Catalysed by dihydroxy-acid dehydratase: ilvD.
10. (S)-3-Methyl-2-oxopentanoic acid <=> L-Isoleucine. L-Isoleucine + 2-Oxoglutarate <=> (S)-3-Methyl-2-oxopentanoic acid + L-Glutamate (R02199, EC 2.6.1.42). Catalysed by branched-chain amino acid aminotransferase: ilvE.

Citrate cycle, first carbon oxidation, oxaloacetate => 2-oxoglutarate (module M00010, complete in this genome):
1. Oxaloacetate + Acetyl-CoA => Citrate. Citrate + CoA <=> Acetyl-CoA + H2O + Oxaloacetate (R00351, EC 2.3.3.1, 2.3.3.5). Catalysed by citrate synthase: gltA (KRH_08260); 2-methylcitrate synthase: prpC (KRH_15320).
2. Citrate => Isocitrate. Citrate <=> cis-Aconitate + H2O (R01325, EC 4.2.1.3). Catalysed by aconitate hydratase A / 2-methylisocitrate dehydratase: acn (KRH_14150). Then: Isocitrate <=> cis-Aconitate + H2O (R01900, EC 4.2.1.3). Catalysed by aconitate hydratase A / 2-methylisocitrate dehydratase: acn. Alternatively: Citrate <=> Isocitrate (R01324, EC 4.2.1.3). Catalysed by aconitate hydratase A / 2-methylisocitrate dehydratase: acn.
3. Isocitrate => 2-Oxoglutarate. Isocitrate + NADP+ <=> Oxalosuccinate + NADPH + H+ (R01899, EC 1.1.1.42). Catalysed by isocitrate dehydrogenase: icd (KRH_08030). Then: Oxalosuccinate <=> 2-Oxoglutarate + CO2 (R00268, EC 1.1.1.42). Catalysed by isocitrate dehydrogenase: icd. Alternatively: Isocitrate + NADP+ <=> 2-Oxoglutarate + CO2 + NADPH + H+ (R00267, EC 1.1.1.42). Catalysed by isocitrate dehydrogenase: icd.

Ornithine biosynthesis, glutamate => ornithine (module M00028, complete in this genome):
1. L-Glutamate => N-Acetyl-L-glutamate. Acetyl-CoA + L-Glutamate <=> CoA + N-Acetyl-L-glutamate (R00259, EC 2.3.1.1). Catalysed by amino-acid N-acetyltransferase: KRH_19140; glutamate N-acetyltransferase / amino-acid N-acetyltransferase: argJ (KRH_15560).
2. N-Acetyl-L-glutamate => N-Acetyl-L-glutamate 5-phosphate. ATP + N-Acetyl-L-glutamate <=> ADP + N-Acetyl-L-glutamate 5-phosphate (R02649, EC 2.7.2.8). Catalysed by acetylglutamate kinase: argB (KRH_15550).
3. N-Acetyl-L-glutamate 5-phosphate => N-Acetyl-L-glutamate 5-semialdehyde. N-Acetyl-L-glutamate 5-semialdehyde + Orthophosphate + NADP+ <=> N-Acetyl-L-glutamate 5-phosphate + NADPH + H+ (R03443, EC 1.2.1.38). Catalysed by N-acetyl-gamma-glutamyl-phosphate reductase: argC (KRH_15570).
4. N-Acetyl-L-glutamate 5-semialdehyde => N-Acetylornithine. N-Acetylornithine + 2-Oxoglutarate <=> N-Acetyl-L-glutamate 5-semialdehyde + L-Glutamate (R02283, EC 2.6.1.11). Catalysed by acetylornithine/N-succinyldiaminopimelate aminotransferase: argD (KRH_15540).
5. N-Acetylornithine => L-Ornithine. N-Acetylornithine + L-Glutamate <=> L-Ornithine + N-Acetyl-L-glutamate (R02282, EC 2.3.1.35). Catalysed by glutamate N-acetyltransferase / amino-acid N-acetyltransferase: argJ.

Leucine biosynthesis, 2-oxoisovalerate => 2-oxoisocaproate (module M00432, complete in this genome):
1. 3-Methyl-2-oxobutanoic acid + Acetyl-CoA => alpha-Isopropylmalate. alpha-Isopropylmalate + CoA <=> Acetyl-CoA + 3-Methyl-2-oxobutanoic acid + H2O (R01213, EC 2.3.3.13). Catalysed by 2-isopropylmalate synthase: leuA (KRH_12930).
2. alpha-Isopropylmalate => (2R,3S)-3-Isopropylmalate. alpha-Isopropylmalate <=> 2-Isopropylmaleate + H2O (R03968, EC 4.2.1.33). Catalysed by 3-isopropylmalate/(R)-2-methylmalate dehydratase large subunit: leuC (KRH_10320); 3-isopropylmalate/(R)-2-methylmalate dehydratase small subunit: leuD (KRH_10330). Then: (2R,3S)-3-Isopropylmalate <=> 2-Isopropylmaleate + H2O (R04001, EC 4.2.1.33). Catalysed by 3-isopropylmalate/(R)-2-methylmalate dehydratase large subunit: leuC; 3-isopropylmalate/(R)-2-methylmalate dehydratase small subunit: leuD.
3. (2R,3S)-3-Isopropylmalate => 4-Methyl-2-oxopentanoate. (2R,3S)-3-Isopropylmalate + NAD+ <=> (2S)-2-Isopropyl-3-oxosuccinate + NADH + H+ (R04426, EC 1.1.1.85). Catalysed by 3-isopropylmalate dehydrogenase: leuB (KRH_10250). Then: 4-Methyl-2-oxopentanoate + CO2 <=> (2S)-2-Isopropyl-3-oxosuccinate (R01652). Non-enzymatic.

Isoleucine biosynthesis, pyruvate => 2-oxobutanoate (module M00535, partly present):
1. Pyruvate => (R)-2-Methylmalate. Reaction R07399. No gene is listed for this step.
2. (R)-2-Methylmalate => 2-Methylmaleate. (R)-2-Methylmalate <=> 2-Methylmaleate + H2O (R03896, EC 4.2.1.35). Catalysed by 3-isopropylmalate/(R)-2-methylmalate dehydratase large subunit: leuC; 3-isopropylmalate/(R)-2-methylmalate dehydratase small subunit: leuD.
3. 2-Methylmaleate => D-erythro-3-Methylmalate. 2-Methylmaleate + H2O <=> D-erythro-3-Methylmalate (R03898, EC 4.2.1.35). Catalysed by 3-isopropylmalate/(R)-2-methylmalate dehydratase large subunit: leuC; 3-isopropylmalate/(R)-2-methylmalate dehydratase small subunit: leuD.
4. D-erythro-3-Methylmalate => 2-Oxobutanoate. 2-Oxobutanoate + CO2 + NADH + H+ <=> D-erythro-3-Methylmalate + NAD+ (R00994, EC 1.1.1.85). Catalysed by 3-isopropylmalate dehydrogenase: leuB.

Further reactions:
* L-Aspartate => 4-Phospho-L-aspartate. ATP + L-Aspartate <=> ADP + 4-Phospho-L-aspartate (R00480, EC 2.7.2.4). Catalysed by aspartate kinase: ask (KRH_02810).
* 4-Phospho-L-aspartate => L-Aspartate 4-semialdehyde. L-Aspartate 4-semialdehyde + Orthophosphate + NADP+ <=> 4-Phospho-L-aspartate + NADPH + H+ (R02291, EC 1.2.1.11). Catalysed by aspartate-semialdehyde dehydrogenase: asd (KRH_05650).
* 2-Oxoglutarate <=> L-Glutamate. L-Alanine + 2-Oxoglutarate <=> Pyruvate + L-Glutamate (R00258, EC 2.6.1.2). Catalysed by alanine-synthesizing transaminase: KRH_07080.
* Links 2-Oxoglutarate + L-Phenylalanine and L-Glutamate + Phenylpyruvate. L-Phenylalanine + 2-Oxoglutarate <=> Phenylpyruvate + L-Glutamate (R00694, EC 2.6.1.1). Catalysed by aspartate aminotransferase: KRH_05820.
* Links 2-Oxoglutarate + L-Tyrosine and L-Glutamate + 3-(4-Hydroxyphenyl)pyruvate. L-Tyrosine + 2-Oxoglutarate <=> 3-(4-Hydroxyphenyl)pyruvate + L-Glutamate (R00734, EC 2.6.1.1). Catalysed by aspartate aminotransferase: KRH_05820.
* 2-Oxoglutarate => Succinyl-CoA. 2-Oxoglutarate + CoA + NAD+ <=> Succinyl-CoA + CO2 + NADH + H+ (R08549, EC 1.2.1.105). Catalysed by dihydrolipoyl dehydrogenase: lpd (KRH_14410); multifunctional 2-oxoglutarate metabolism enzyme: sucA (KRH_09450).
* 2-Oxoadipate => Glutaryl-CoA. 2-Oxoadipate + CoA + NAD+ <=> Glutaryl-CoA + CO2 + NADH + H+ (R01933, EC 1.2.1.-). Catalysed by dihydrolipoyl dehydrogenase: lpd.
* 2-Oxoadipate <=> L-2-Aminoadipate. L-2-Aminoadipate + 2-Oxoglutarate <=> 2-Oxoadipate + L-Glutamate (R01939, EC 2.6.1.39). Catalysed by 2-aminoadipate transaminase: KRH_21340, KRH_22450.
* Pyruvate => Acetyl-CoA. Pyruvate + CoA + NAD+ <=> Acetyl-CoA + CO2 + NADH + H+ (R00209, EC 1.2.1.104). Catalysed by pyruvate dehydrogenase E1 component: aceE (KRH_10810); dihydrolipoyl dehydrogenase: lpd; pyruvate dehydrogenase E2 component (dihydrolipoyllysine-residue acetyltransferase): KRH_14420.
* 3-Methyl-2-oxobutanoic acid => 2-Methylpropanoyl-CoA. 3-Methyl-2-oxobutanoic acid + CoA + NAD+ <=> 2-Methylpropanoyl-CoA + CO2 + NADH + H+ (R01210, EC 1.2.1.25). Catalysed by 2-oxoisovalerate dehydrogenase E1 component subunit alpha: KRH_03440, KRH_21250; 2-oxoisovalerate dehydrogenase E1 component subunit beta: KRH_03450, KRH_21260; dihydrolipoyl dehydrogenase: lpd; 2-oxoisovalerate dehydrogenase E2 component (dihydrolipoyl transacylase): KRH_03460, KRH_21270.
* 2-Oxobutanoate <=> (S)-2-Aminobutanoate. (S)-2-Aminobutanoate + 2-Oxoglutarate <=> 2-Oxobutanoate + L-Glutamate (R10991, EC 2.6.1.42). Catalysed by branched-chain amino acid aminotransferase: ilvE.
* (S)-3-Methyl-2-oxopentanoic acid => (S)-2-Methylbutanoyl-CoA. (S)-3-Methyl-2-oxopentanoic acid + CoA + NAD+ <=> (S)-2-Methylbutanoyl-CoA + CO2 + NADH + H+ (R03171, EC 1.2.1.25). Catalysed by 2-oxoisovalerate dehydrogenase E1 component subunit alpha: KRH_03440, KRH_21250; 2-oxoisovalerate dehydrogenase E1 component subunit beta: KRH_03450, KRH_21260; dihydrolipoyl dehydrogenase: lpd; 2-oxoisovalerate dehydrogenase E2 component (dihydrolipoyl transacylase): KRH_03460, KRH_21270.
* Oxaloacetate <=> L-Aspartate. L-Aspartate + 2-Oxoglutarate <=> Oxaloacetate + L-Glutamate (R00355, EC 2.6.1.1). Catalysed by aspartate aminotransferase: KRH_05820.
* alpha-Isopropylmalate => (2R,3S)-3-Isopropylmalate. (2R,3S)-3-Isopropylmalate <=> alpha-Isopropylmalate (R10170, EC 4.2.1.33). Catalysed by 3-isopropylmalate/(R)-2-methylmalate dehydratase large subunit: leuC; 3-isopropylmalate/(R)-2-methylmalate dehydratase small subunit: leuD.
* (2R,3S)-3-Isopropylmalate => 4-Methyl-2-oxopentanoate. (2R,3S)-3-Isopropylmalate + NAD+ <=> 4-Methyl-2-oxopentanoate + CO2 + NADH + H+ (R10052, EC 1.1.1.85). Catalysed by 3-isopropylmalate dehydrogenase: leuB.
* 4-Methyl-2-oxopentanoate <=> L-Leucine. L-Leucine + 2-Oxoglutarate <=> 4-Methyl-2-oxopentanoate + L-Glutamate (R01090, EC 2.6.1.42). Catalysed by branched-chain amino acid aminotransferase: ilvE.
* 4-Methyl-2-oxopentanoate => 3-Methylbutanoyl-CoA. 4-Methyl-2-oxopentanoate + CoA + NAD+ <=> 3-Methylbutanoyl-CoA + CO2 + NADH + H+ (R01651, EC 1.2.1.25). Catalysed by 2-oxoisovalerate dehydrogenase E1 component subunit alpha: KRH_03440, KRH_21250; 2-oxoisovalerate dehydrogenase E1 component subunit beta: KRH_03450, KRH_21260; dihydrolipoyl dehydrogenase: lpd; 2-oxoisovalerate dehydrogenase E2 component (dihydrolipoyl transacylase): KRH_03460, KRH_21270.
* L-Alanine <=> Pyruvate. L-Alanine + Glyoxylate <=> Pyruvate + Glycine (R00369, EC 2.6.1.44, 2.6.1.-). Catalysed by alanine-glyoxylate transaminase / serine-glyoxylate transaminase / serine-pyruvate transaminase: KRH_19950; 2-aminoadipate transaminase: KRH_21340, KRH_22450.
* 2-(2'-Methylthio)ethylmalic acid <=> 3-(2'-Methylthio)ethylmalic acid (R08620, EC 4.2.1.170). Catalysed by 3-isopropylmalate/(R)-2-methylmalate dehydratase large subunit: leuC.
* Links 2-Oxo-5-methylthiopentanoic acid and Homomethionine. 2-Oxo-5-methylthiopentanoic acid + L-Amino acid <=> Homomethionine + 2-Oxo acid (R08622, EC 2.6.1.-). Catalysed by branched-chain amino acid aminotransferase: ilvE.
* 2-(3'-Methylthio)propylmalic acid <=> 3-(3'-Methylthio)propylmalic acid (R08624, EC 4.2.1.170). Catalysed by 3-isopropylmalate/(R)-2-methylmalate dehydratase large subunit: leuC.
* Links 2-Oxo-6-methylthiohexanoic acid and Dihomomethionine. 2-Oxo-6-methylthiohexanoic acid + L-Amino acid <=> Dihomomethionine + 2-Oxo acid (R08626, EC 2.6.1.-). Catalysed by branched-chain amino acid aminotransferase: ilvE.
* 2-(4'-Methylthio)butylmalic acid <=> 3-(4'-Methylthio)butylmalic acid (R08628, EC 4.2.1.170). Catalysed by 3-isopropylmalate/(R)-2-methylmalate dehydratase large subunit: leuC.
* 2-(5'-Methylthio)pentylmalic acid <=> 3-(5'-Methylthio)pentylmalic acid (R08634, EC 4.2.1.170). Catalysed by 3-isopropylmalate/(R)-2-methylmalate dehydratase large subunit: leuC.
* 2-(6'-Methylthio)hexylmalic acid <=> 3-(6'-Methylthio)hexylmalic acid (R08641, EC 4.2.1.170). Catalysed by 3-isopropylmalate/(R)-2-methylmalate dehydratase large subunit: leuC.
* 2-(7'-Methylthio)heptylmalic acid <=> 3-(7'-Methylthio)heptylmalic acid (R08645, EC 4.2.1.170). Catalysed by 3-isopropylmalate/(R)-2-methylmalate dehydratase large subunit: leuC.

Modules complete in this genome:
* Valine/isoleucine biosynthesis, pyruvate => valine / 2-oxobutanoate => isoleucine (M00019)
* Ornithine biosynthesis, glutamate => ornithine (M00028)
* Citrate cycle, first carbon oxidation, oxaloacetate => 2-oxoglutarate (M00010)
* Citrate cycle, second carbon oxidation, 2-oxoglutarate => oxaloacetate (M00011)
* Leucine biosynthesis, 2-oxoisovalerate => 2-oxoisocaproate (M00432)
* Pyruvate oxidation, pyruvate => acetyl-CoA (M00307)
